One subsystem of E. coli iJR904 (bioasp/meneco-pp), a genome-scale metabolic model of an organism or community that the file does not name: 34 reactions.
The model file names no subsystems; reactions are grouped by the subsystem or pathway that their identifiers have in BiGG, VMH, KEGG or MetaCyc, so a group may be only a fragment of its pathway.

1. Tetrapeptide L,D-carboxypeptidase (periplasm)
   L-alanine-D-glutamate-meso-2,6-diaminoheptanedioate-D-alanine + H2O => L-alanine-D-glutamate-meso-2,6-diaminoheptanedioate + ala-D  (periplasm)

2. Tripeptide (LalaDgluMdap) transport via ABC system (periplasm)
   ATP C10H12N5O13P3 [cytosol] + H2O [cytosol] + L-alanine-D-glutamate-meso-2,6-diaminoheptanedioate [periplasm] => ADP C10H12N5O10P2 [cytosol] + H+ [cytosol] + L-alanine-D-glutamate-meso-2,6-diaminoheptanedioate [cytosol] + Phosphate [cytosol]

3. L-alanyl-gamma-D-glutamyl-meso-diaminopimelate hydrolase
   L-alanine-D-glutamate-meso-2,6-diaminoheptanedioate + H2O => L-alanine-D-glutamate + Meso-2,6-Diaminoheptanedioate  (cytosol)

4. L-alanyl-gamma-glutamate epimerase, EC 5.1.1.20
   L-alanine-D-glutamate <=> L-alanine-L-glutamate  (cytosol)

5. L-alanyl-gamma-L-glutamate peptidase, EC 3.4.13.18
   L-alanine-L-glutamate + H2O => glu-L + ala-L  (cytosol)

6. UDP-N-acetylmuramate:L-alanyl-gamma-D-glutamyl-meso-diaminopimelate ligase
   L-alanine-D-glutamate-meso-2,6-diaminoheptanedioate + ATP C10H12N5O13P3 + UDP-N-acetylmuramate => ADP C10H12N5O10P2 + H+ + UDP-N-acetylmuramoyl-L-alanyl-D-gamma-glutamyl-meso-2,6-diaminopimelate + Phosphate  (cytosol)

7. Tetrapeptide (LalaDgluMdapDala) transport via ABC system (periplasm)
   ATP C10H12N5O13P3 [cytosol] + H2O [cytosol] + L-alanine-D-glutamate-meso-2,6-diaminoheptanedioate-D-alanine [periplasm] => ADP C10H12N5O10P2 [cytosol] + L-alanine-D-glutamate-meso-2,6-diaminoheptanedioate-D-alanine [cytosol] + H+ [cytosol] + Phosphate [cytosol]

8. Tetrapeptide L,D-carboxypeptidase
   L-alanine-D-glutamate-meso-2,6-diaminoheptanedioate-D-alanine + H2O => L-alanine-D-glutamate-meso-2,6-diaminoheptanedioate + ala-D  (cytosol)

9. UDP-N-acetylmuramate:L-alanyl-gamma-D-glutamyl-meso-diaminopimelate-D-alanine ligase
   L-alanine-D-glutamate-meso-2,6-diaminoheptanedioate-D-alanine + ATP C10H12N5O13P3 + UDP-N-acetylmuramate => ADP C10H12N5O10P2 + H+ + Phosphate + UDP-N-acetylmuramoyl-L-alanyl-D-gamma-glutamyl-meso-2,6-diaminopimelate-D-alanine  (cytosol)

10. UDP-N-acetylmuramoyl-L-alanyl-D-gamma-glutamyl-meso-2,6-diaminopimelate-D-alanine L,D-carboxypeptidase
   H2O + UDP-N-acetylmuramoyl-L-alanyl-D-gamma-glutamyl-meso-2,6-diaminopimelate-D-alanine => UDP-N-acetylmuramoyl-L-alanyl-D-gamma-glutamyl-meso-2,6-diaminopimelate + ala-D  (cytosol)

11. N-Acetyl-D-glucosamine(anhydrous)N-Acetylmuramyl-tetrapeptide amidase
   N-Acetyl-D-glucosamine(anhydrous)N-Acetylmuramyl-tetrapeptide + H2O => L-alanine-D-glutamate-meso-2,6-diaminoheptanedioate-D-alanine + N-Acetyl-D-glucosamine(anhydrous)N-Acetylmuramic acid  (cytosol)

12. N-Acetyl-D-glucosamine(anhydrous)N-Acetylmuramyl beta -1,4-N-acetylglucosaminidase
   N-Acetyl-D-glucosamine(anhydrous)N-Acetylmuramic acid + H2O => N-Acetyl-D-glucosamine + 1,6-anhydrous-N-Acetylmuramate  (cytosol)

13. N-acetylglucosamine kinase, EC 2.7.1.59
   N-Acetyl-D-glucosamine + ATP C10H12N5O13P3 => ADP C10H12N5O10P2 + H+ + N-Acetyl-D-glucosamine 6-phosphate  (cytosol)

14. 1,6-anhydrous-N-Acetylmuramate kinase
   1,6-anhydrous-N-Acetylmuramate + ATP C10H12N5O13P3 + H2O => ADP C10H12N5O10P2 + H+ + N-acetylmuramate 6-phosphate  (cytosol)

15. N-Acetyl-D-glucosamine(anhydrous)N-Acetylmuramyl-tetrapeptide L,D-carboxypeptidase
   N-Acetyl-D-glucosamine(anhydrous)N-Acetylmuramyl-tetrapeptide + H2O => N-Acetyl-D-glucosamine(anhydrous)N-Acetylmuramyl-tripeptide + ala-D  (cytosol)

16. N-Acetyl-D-glucosamine(anhydrous)N-Acetylmuramyl-tripeptide amidase
   N-Acetyl-D-glucosamine(anhydrous)N-Acetylmuramyl-tripeptide + H2O => L-alanine-D-glutamate-meso-2,6-diaminoheptanedioate + N-Acetyl-D-glucosamine(anhydrous)N-Acetylmuramic acid  (cytosol)

17. N-Acetyl-D-glucosamine(anhydrous)N-Acetylmuramyl-tripeptide beta -1,4-N-acetylglucosaminidase
   N-Acetyl-D-glucosamine(anhydrous)N-Acetylmuramyl-tripeptide + H2O => 1,6-anhydrous-N-Acetylmuramyl-tripeptide + N-Acetyl-D-glucosamine  (cytosol)

18. N-Acetyl-D-glucosamine(anhydrous)N-Acetylmuramyl-tetrapeptide beta -1,4-N-acetylglucosaminidase
   N-Acetyl-D-glucosamine(anhydrous)N-Acetylmuramyl-tetrapeptide + H2O => N-Acetyl-D-glucosamine + 1,6-anhydrous-N-Acetylmuramyl-tetrapeptide  (cytosol)

19. Anhydrous-N-Acetylmuramyl-tetrapeptide amidase
   1,6-anhydrous-N-Acetylmuramyl-tetrapeptide + H2O => L-alanine-D-glutamate-meso-2,6-diaminoheptanedioate-D-alanine + 1,6-anhydrous-N-Acetylmuramate  (cytosol)

20. Anhydrous-N-Acetylmuramyl-tetrapeptide L,D-carboxypeptidase
   1,6-anhydrous-N-Acetylmuramyl-tetrapeptide + H2O => 1,6-anhydrous-N-Acetylmuramyl-tripeptide + ala-D  (cytosol)

21. D-alanine-D-alanine dipeptidase, EC 3.4.13.22
   D-Alanyl-D-alanine + H2O => 2 ala-D  (cytosol)

22. Murein D,D-endopeptidase (murein3px4p) (periplasm)
   H2O + Two disacharide linked murein units, tripeptide crosslinked tetrapeptide (A2pm->D-ala) (middle of chain) => Two linked disacharide tetrapeptide and tripeptide murein units (uncrosslinked, middle of chain)  (periplasm)

23. Murein lytic transglycosylase (murein4p3p) (periplasm)
   Two linked disacharide tetrapeptide and tripeptide murein units (uncrosslinked, middle of chain) => N-Acetyl-D-glucosamine(anhydrous)N-Acetylmuramyl-tetrapeptide + N-Acetyl-D-glucosamine(anhydrous)N-Acetylmuramyl-tripeptide  (periplasm)

24. N-Acetyl-D-glucosamine(anhydrous)N-Acetylmuramyl-tripeptide amidase (periplasm)
   N-Acetyl-D-glucosamine(anhydrous)N-Acetylmuramyl-tripeptide + H2O => L-alanine-D-glutamate-meso-2,6-diaminoheptanedioate + N-Acetyl-D-glucosamine(anhydrous)N-Acetylmuramic acid  (periplasm)

25. GlcNAc-anhMurNAc transport in via proton symport (periplasm)
   N-Acetyl-D-glucosamine(anhydrous)N-Acetylmuramic acid [periplasm] + H+ [periplasm] => H+ [cytosol] + N-Acetyl-D-glucosamine(anhydrous)N-Acetylmuramic acid [cytosol]

26. GlcNAc-anhMurNAc tripeptide transport in via proton symport (periplasm)
   N-Acetyl-D-glucosamine(anhydrous)N-Acetylmuramyl-tripeptide [periplasm] + H+ [periplasm] => N-Acetyl-D-glucosamine(anhydrous)N-Acetylmuramyl-tripeptide [cytosol] + H+ [cytosol]

27. N-Acetyl-D-glucosamine(anhydrous)N-Acetylmuramyl-tetrapeptide L,D-carboxypeptidase (periplasmic)
   N-Acetyl-D-glucosamine(anhydrous)N-Acetylmuramyl-tetrapeptide + H2O => N-Acetyl-D-glucosamine(anhydrous)N-Acetylmuramyl-tripeptide + ala-D  (periplasm)

28. Murein D,D-endopeptidase (murein4px4px4p) (periplasm)
   H2O + Three disacharide linked murein units (tetrapeptide crosslinked tetrapeptide (A2pm->D-ala) & tetrapeptide corsslinked tetrapeptide (A2pm->D-ala)) (middle of chain) => Three disacharide linked murein units (tetrapeptide crosslinked tetrapeptide (A2pm->D-ala), one uncrosslinked tetrapaptide) (middle of chain)  (periplasm)

29. Murein lytic transglycosylase (murein4px4p4p) (periplasm)
   Three disacharide linked murein units (tetrapeptide crosslinked tetrapeptide (A2pm->D-ala), one uncrosslinked tetrapaptide) (middle of chain) => N-Acetyl-D-glucosamine(anhydrous)N-Acetylmuramyl-tetrapeptide + Two disacharide linked murein units, tetrapeptide corsslinked tetrapeptide (A2pm->D-ala) (middle of chain)  (periplasm)

30. Murein D,D-endopeptidase (murein4px4p) (periplasm)
   H2O + Two disacharide linked murein units, tetrapeptide corsslinked tetrapeptide (A2pm->D-ala) (middle of chain) => Two linked disacharide tetrapeptide murein units (uncrosslinked, middle of chain)  (periplasm)

31. Murein lytic transglycosylase (murein4p4p) (periplasm)
   Two linked disacharide tetrapeptide murein units (uncrosslinked, middle of chain) => 2 N-Acetyl-D-glucosamine(anhydrous)N-Acetylmuramyl-tetrapeptide  (periplasm)

32. Murein L,D-endopeptidase (murein3px3p) (periplasm)
   H2O + Two disacharide linked murein units, tripeptide crosslinked tripeptide (A2pm->A2pm) (middle of chain) => Two linked disacharide tripeptide murein units (uncrosslinked, middle of chain)  (periplasm)

33. Murein lytic transglycosylase (murein3p3p) (periplasm)
   Two linked disacharide tripeptide murein units (uncrosslinked, middle of chain) => 2 N-Acetyl-D-glucosamine(anhydrous)N-Acetylmuramyl-tripeptide  (periplasm)

34. Murein L,D-endopeptidase (murein5px3p) (periplasm)
   H2O + Two disacharide linked murein units, pentapeptide corsslinked tripeptide (A2pm->A2pm) (middle of chain) => Two linked disacharide pentapeptide and tripeptide murein units (uncrosslinked, middle of chain)  (periplasm)

Subsystem: Murein Recycling